Sulfur metabolism in Photobacterium profundum SS9
Subsystem of Path2Models BMID000000140369, a genome-scale metabolic model of Photobacterium profundum SS9. It holds 13 reactions and 13 genes.
The model assigns no subsystems; reactions are grouped by the KEGG pathway of their KEGG reaction, so a group may be only a fragment of its pathway. Arrows are two-way because the pipeline did not curate directions.

- acetate + L-cysteine zwitterion <-> O-acetyl-L-serine zwitterion + hydrogen sulfide in the intracellular. O3-acetyl-L-serine:hydrogen-sulfide 2-amino-2-carboxyethyltransferase (EC 2.5.1.47, 2.5.1.49, 2.5.1.65, 4.2.99.8), encoded by PBPRA0864 or PBPRA0969.
- CoA + O-acetyl-L-serine zwitterion <-> acetyl-CoA(4-) + L-serine in the intracellular. acetyl-CoA:L-serine O-acetyltransferase (EC 2.3.1.30), encoded by PBPRA0228.
- O-succinyl-L-homoserinate(1-) + hydrogen sulfide <-> homocysteine zwitterion + succinate(2-) in the intracellular. O4-succinyl-L-homoserine:hydrogen sulfide S-(3-amino-3-carboxypropyl)transferase (EC 2.5.1.-, 2.5.1.48, 4.2.99.9), encoded by PBPRA0261.
- 3 H2O + 3 NADP(+) + hydrogen sulfide <-> 3 H(+) + 3 NADPH + HSO(3)(-) in the intracellular. hydrogen-sulfide:NADP+ oxidoreductase (EC 1.8.1.2, 1.8.2.2), encoded by PBPRA3320 or PBPRA3321.
- H(+) + thioredoxin disulfide + adenosine 3',5'-bisphosphate + HSO(3)(-) <-> thioredoxin + 3'-phosphoadenosine-5'-phosphosulfate in the intracellular. adenosine 3',5'-bisphosphate,sulfite:oxidized-thioredoxin oxidoreductase (3'-phosphoadenosine-5'-phosphosulfate -forming) (EC 1.8.4.8), encoded by PBPRA3319.
- H(+) + 3'-phosphoadenosine-5'-phosphosulfate + ADP <-> adenosine 5'-phosphosulfate + ATP in the intracellular. ATP:adenylylsulfate 3'-phosphotransferase (EC 2.7.1.25), encoded by PBPRA3308 or PBPRA3307 or PBPRA3469.
- H(+) + ATP + sulfate <-> diphosphate(3-) + adenosine 5'-phosphosulfate in the intracellular. ATP:sulfate adenylyltransferase (EC 2.7.7.4), encoded by PBPRA3310 or PBPRA3311.
- H2O + 3'-phosphoadenosine-5'-phosphosulfate <-> adenosine 5'-phosphosulfate + phosphate in the intracellular. 3'-Phospho-5'-adenylyl sulfate 3'-phosphohydrolase (EC 3.1.3.7), encoded by PBPRA3307 or PBPRA3469 or PBPRA3308.
- H(+) + sulfate + ADP <-> adenosine 5'-phosphosulfate + phosphate in the intracellular. ADP:sulfate adenylyltransferase (EC 2.7.7.5), encoded by PBPRA3310 or PBPRA3311.
- H2O + adenosine 5'-phosphosulfate <-> 2 H(+) + AMP + sulfate in the intracellular. Adenylylsulfate sulfohydrolase (EC 3.6.2.1), encoded by PBPRA3310 or PBPRA3311.
- 8 H(+) + 3 reduced ferredoxin + HSO(3)(-) <-> 3 oxidized ferredoxin + 3 H2O + hydrogen sulfide in the intracellular. Hydrogen-sulfide:ferredoxin oxidoreductase (EC 1.8.7.1), encoded by PBPRA3320 or PBPRA3321.
- 3 H2O + hydrogen sulfide + an oxidized electron acceptor <-> 6 H(+) + AH2 + HSO(3)(-) in the intracellular. hydrogen-sulfide:acceptor oxidoreductase (EC 1.8.99.1), encoded by PBPRA3320 or PBPRA3321.
- CoA + O-succinyl-L-homoserinate(1-) <-> L-homoserine zwitterion + succinyl-CoA(5-) in the intracellular. Succinyl-CoA:L-homoserine O-succinyltransferase (EC 2.3.1.46), encoded by PBPRA0369.

Genes: PBPRA3310, PBPRA3311, PBPRA3308, PBPRA3307, PBPRA3469, PBPRA0261, PBPRA0864, PBPRA0969, PBPRA0228, PBPRA0369, PBPRA3319, PBPRA3320, PBPRA3321